One subsystem of B_bin.2 (SizheQiu/OralMicroIX), a genome-scale metabolic model of an organism or community that the file does not name: 6 reactions and 3 genes.
The model file names no subsystems; reactions are grouped by the subsystem or pathway that their identifiers have in BiGG, VMH, KEGG or MetaCyc, so a group may be only a fragment of its pathway.

1. AP3S
   ADP + ATP + 4 H+ -> P1,P3-Bis(5-adenosyl) triphosphate + Diphosphate  (cytosol)
   Genes: k141_3693760_length_3552_cov_7_4972_3

2. TPHAP
   H2O + P1,P3-Bis(5-adenosyl) triphosphate -> ADP + AMP + 5 H+  (cytosol)

3. Deoxyguanosine kinase, EC 2.7.1.113, 2.7.1.145, 2.7.1.74
   ATP + Deoxyguanosine -> ADP + DGMP + H+  (cytosol)
   Genes: k141_2906719_length_37911_cov_9_9531_47
   Rhea 19201, 19202; KEGG R01967; MetaNetX MNXR97323

4. GDPDPKE
   ATP + GTP + 6 H+ -> AMP + PppGpp  (cytosol)
   Genes: k141_1048268_length_102971_cov_9_9961_75

5. PPGPPDPE
   H2O + PppGpp -> GTP + 7 H+ + Diphosphate  (cytosol)
   Genes: k141_1048268_length_102971_cov_9_9961_75

6. R1PI
   2-Deoxy-D-ribose 1-phosphate + 2 H+ <-> 2-deoxy-alpha-D-ribose 1-phosphate  (cytosol)

Subsystem: Purine metabolism